90245.4 (emmamglass/PATHGENN), a genome-scale metabolic model of Oligella urethralis: subsystems with one or two reactions
The model file names no subsystems; reactions are grouped by the subsystem or pathway that their identifiers have in BiGG, VMH, KEGG or MetaCyc, so a group may be only a fragment of its pathway.
Gene identifiers with a prefix, such as amyy:YIM_06495, appear to be sequence matches in KEGG and can belong to other species.

1. Phosphoenolpyruvate:glycerone phosphotransferase, EC 2.7.1.121
   Phosphoenolpyruvate + Glycerone -> Pyruvate + Glycerone-phosphate  (cytosol)
   Genes: amyy:YIM_06495
Subsystem: glycerol degradation V

1. Succinyl-Coa:Malate Coa-Transferase, EC 2.8.3.-, 2.8.3.22
   L-Malate + Succinyl-CoA <-> Malyl-CoA + Succinate  (cytosol)
   Genes: cag:Cagg_1331
Subsystem: Carbon fixation pathways in prokaryotes

1. Acrylamidase, EC 3.5.1.4
   Acrylamide + H2O -> Acrylate + NH3  (cytosol)
   Genes: vei:Veis_0353 or lagg:B0E33_10030
2. NIT2 (NITRILASE 2), EC 3.5.5.1
   NH3 + PACT -> Benzyl cyanide + 2 H2O + H+  (cytosol)
   Genes: ais:BUW96_04600
Subsystem: Styrene degradation

1. S-sulfanylglutathione:oxygen oxidoreductase, EC 1.13.11.18
   S-Sulfanylglutathione + H2O + O2 -> GSH + Sulfite + H+  (cytosol)
   Genes: htr:EPV75_05195
Subsystem: sulfide oxidation III (persulfide dioxygenase)

1. UDP-N-acetylmuramate:L-alanine ligase (ADP-forming), EC 6.3.2.8
   L-Alanine + UDP-MurNAc + ATP -> UDP-N-acetylmuramoyl-L-alanine + ADP + Phosphate + H+  (cytosol)
   Genes: sti:Sthe_1991 or our:CEQ07_02270
2. UDP-N-acetylmuramoyl-L-alanine:D-glutamate ligase(ADP-forming), EC 6.3.2.9
   UDP-N-acetylmuramoyl-L-alanine + ATP + D-Glutamate -> UDP-N-acetylmuramoyl-L-alanyl-D-glutamate + ADP + Phosphate + H+  (cytosol)
   Genes: our:CEQ07_02255
Subsystem: D-Glutamine and D-glutamate metabolism

1. 1-deoxy-1-imino-D-erythrose 4-phosphate synthase, EC 2.2.1.1
   ribose-5-phosphate + Aminofructose 6-phosphate <-> Iminoerythrose 4-phosphate + Sedoheptulose7-phosphate  (cytosol)
   Genes: our:CEQ07_05345 or our:CEQ07_02665 or apv:Apar_0129 or our:CEQ07_05340
Subsystem: Biosynthesis of ansamycins

1. Transketolase, Putative, EC 2.2.1.1
   D-fructose-6-phosphate + Glyceraldehyde3-phosphate <-> D-Erythrose4-phosphate + D-Xylulose5-phosphate  (cytosol)
   Genes: our:CEQ07_05345 or our:CEQ07_02665 or apv:Apar_0129 or our:CEQ07_05340
2. Sedoheptulose 1,7-Bisphosphate D-Glyceraldehyde-3-Phosphate-Lyase, EC 4.1.2.-, 4.1.2.13
   Glycerone-phosphate + D-Erythrose4-phosphate <-> Sedoheptulose 1,7-bisphosphate  (cytosol)
   Genes: our:CEQ07_09045
Subsystem: Carbon fixation in photosynthetic organisms

1. Pyruvate Dehydrogenase, EC 1.2.1.-, 1.2.1.M10, 1.2.4.1
   NAD + CoA + Pyruvate <-> NADH + CO2 + Acetyl-CoA  (cytosol)
   Genes: our:CEQ07_02765 or our:CEQ07_06005 or dor:Desor_4331 or our:CEQ07_06000 or our:CEQ07_06010
Subsystem: pyruvate fermentation to acetate and lactate I

1. 2-Oxoglutarate dehydrogenase complex, EC 1.2.1.M9, 1.2.4.2, 1.8.1.4
   2-Oxoglutarate + NAD + CoA <-> NADH + CO2 + Succinyl-CoA  (cytosol)
   Genes: our:CEQ07_02765 or our:CEQ07_02755 or our:CEQ07_06000 or our:CEQ07_02760
Subsystem: superpathway of cytosolic glycolysis (plants), pyruvate dehydrogenase and TCA cycle

1. ATP:molybdopterin adenylyltransferase, EC 2.7.7.75
   Molybdopterin + ATP <-> 5'-O-{[({[(5aR,8R,9aR)-2-amino-4-oxo-6-sulfanyl-7-sulfido-3,5,5a,8,9a,10-hexahydro-4H-pyrano[3,2-g]pteridin-8-yl]methoxy}phosphinato)oxy]phosphinato}adenosine + PPi  (cytosol)
   Genes: rpne:NCTC8284_03738 or our:CEQ07_05790 or bbay:A4V04_07180
2. Adenylyl-Molybdopterin:Molybdate Molybdate Transferase (Amp-Forming), EC 2.10.1.1
   Molybdate + 5'-O-{[({[(5aR,8R,9aR)-2-amino-4-oxo-6-sulfanyl-7-sulfido-3,5,5a,8,9a,10-hexahydro-4H-pyrano[3,2-g]pteridin-8-yl]methoxy}phosphinato)oxy]phosphinato}adenosine + H+ <-> Mo-molybdopterin + H2O + AMP  (cytosol)
   Genes: ttp:E6P07_05175 or our:CEQ07_05760 or iva:Isova_2221 or aai:AARI_04680 or jaz:YQ44_04480
Subsystem: molybdenum cofactor biosynthesis

1. Atech2, EC 4.2.1.119, 4.2.1.17, 4.2.1.55
   3-Hydroxybutanoyl-CoA <-> H2O + Crotonyl-CoA  (cytosol)
   Genes: dex:HWD60_13890 or our:CEQ07_03085 or anx:ACH33_09500
Subsystem: unsaturated, even numbered fatty acid beta-oxidation

1. epsilon-Caprolactone lactonohydrolase, EC 3.1.1.-, 3.1.1.17
   2-Oxepanone + H2O -> 6-Hydroxyhexanoate + H+  (cytosol)
   Genes: lmoi:VV02_16325 or lmoi:VV02_08280
Subsystem: Caprolactam degradation

1. D-Arabinose-5-Phosphate Aldose-Ketose-Isomerase, EC 5.3.1.13
   D-Ribulose5-phosphate <-> D-Arabinose5-phosphate  (cytosol)
   Genes: our:CEQ07_09835
Subsystem: superpathway of (Kdo)2-lipid A biosynthesis

1. Carbonic acid hydro-lyase, EC 4.2.1.1
   H+ + H2CO3 <-> H2O + CO2  (cytosol)
   Genes: alg:AQULUS_11450 or our:CEQ07_04965 or asip:AQUSIP_11000 or mep:MPQ_0512
Subsystem: cyanate degradation

1. 6-thioinosine 5'-monophosphate:NAD+ oxidoreductase, EC 1.1.1.205
   6-Thioinosine 5'-monophosphate + H2O + NAD <-> 6-Thioxanthine 5'-monophosphate + NADH + H+  (cytosol)
   Genes: mvu:Metvu_1243 or our:CEQ07_04665 or lmir:NCTC12852_01682
2. 6-Thioxanthine 5'-Monophosphate:L-Glutamine Amido-Ligase (Amp-Forming), EC 6.3.5.2
   H2O + ATP + L-Glutamine + 6-Thioxanthine 5'-monophosphate <-> 6-Thioguanosine monophosphate + PPi + AMP + L-Glutamate + 3 H+  (cytosol)
   Genes: our:CEQ07_04670
Subsystem: Drug metabolism - other enzymes

1. GDPmannose:dolichyl-phosphate O-beta-D-mannosyltransferase, EC 2.4.1.83
   GDP-mannose + Dolichyl phosphate + H+ <-> Dolichyl phosphate D-mannose + GDP  (cytosol)
   Genes: mag:amb1082
Subsystem: N-Glycan biosynthesis

1. 1D-myo-Inositol 1-phosphate phosphohydrolase, EC 3.1.3.25
   Inositol 1-phosphate + H2O -> L-Inositol + Phosphate  (cytosol)
   Genes: our:CEQ07_02355 or our:CEQ07_07770
2. 1D-myo-Inositol 4-phosphate phosphohydrolase, EC 3.1.3.25
   Inositol 4-phosphate + H2O -> Phosphate + L-Inositol  (cytosol)
   Genes: our:CEQ07_02355 or our:CEQ07_07770
Subsystem: Inositol phosphate metabolism

1. Alcohol:Nad+ Oxidoreductase, EC 1.1.1.1
   (2-Naphthyl)methanol + NAD <-> 2-Naphthaldehyde + NADH + H+  (cytosol)
   Genes: our:CEQ07_08630 or trb:HB776_05105 or ara:Arad_2774 or pact:CA264_20025 or our:CEQ07_11495
2. 1-Hydroxymethylnaphthalene:Nad+ Oxidoreductase, EC 1.1.1.1
   1-Naphthalenemethanol + NAD <-> 1-Naphthaldehyde + NADH + H+  (cytosol)
   Genes: our:CEQ07_08630 or trb:HB776_05105 or ara:Arad_2774 or pact:CA264_20025 or our:CEQ07_11495
Subsystem: Naphthalene degradation

1. Retinol Dehydrogenase, EC 1.1.1.1, 1.1.1.105
   Retinol + NAD <-> Retinal + NADH + H+  (cytosol)
   Genes: our:CEQ07_08630 or trb:HB776_05105 or ara:Arad_2774 or pact:CA264_20025
Subsystem: Retinol metabolism

1. 3alpha,7alpha-dihydroxy-5beta-cholestanoyl-CoA 25-epimerase, EC 5.1.99.4
   (25R)-3alpha,7alpha-Dihydroxy-5beta-cholestanoyl-CoA <-> (25S)-3alpha,7alpha-Dihydroxy-5beta-cholestanoyl-CoA  (cytosol)
   Genes: our:CEQ07_00270 or rmg:Rhom172_0675
2. 3alpha,7alpha,12alpha-trihydroxy-5beta-cholestan-26-oyl-CoA25-epimerase, EC 5.1.99.4
   (25R)-3alpha,7alpha,12alpha-Trihydroxy-5beta-cholestan-26-oyl-CoA <-> (25S)-3alpha,7alpha,12alpha-Trihydroxy-5beta-cholestan-26-oyl-CoA  (cytosol)
   Genes: our:CEQ07_00270 or rmg:Rhom172_0675
Subsystem: Primary bile acid biosynthesis

1. D-Arginine:2-oxoglutarate aminotransferase, EC 2.6.1.21
   D-Arginine + 2-Oxo acid <-> 2-Oxo-5-guanidinopentanoate + D-Amino acid  (cytosol)
   Genes: our:CEQ07_10165
2. D-Ornithine:2-oxoglutarate aminotransferase, EC 2.6.1.21
   D-Ornithine + 2-Oxo acid <-> 2-Oxo-5-aminovalerate + D-Amino acid  (cytosol)
   Genes: our:CEQ07_10165
Subsystem: D-Arginine and D-ornithine metabolism

1. N-acetyldemethylphosphinothricin:L-alanine:L-alanine ligase(AMP-forming)
   N-Adpt + H2O + 3 ATP + 2 L-Alanine <-> N-Acetyldemethylphosphinothricin tripeptide + 3 PPi + 3 AMP + 6 H+  (cytosol)
   Genes: ag:CAJ14037
Subsystem: Phosphonate and phosphinate metabolism

1. ATP:1,2-diacylglycerol 3-phosphotransferase, EC 2.7.1.107
   1,2-Diacyl-sn-glycerol + ATP <-> ADP + H+ + 1,2-diacyl-sn-glycerol 3-phosphate  (cytosol)
   Genes: apr:Apre_0330
Subsystem: Glycerolipid metabolism

1. Isochorismate pyruvate-hydrolase, EC 3.3.2.1
   Isochorismate + H2O <-> 2,3-Dihydroxy-2,3-dihydrobenzoate + Pyruvate  (cytosol)
   Genes: mmw:Mmwyl1_1633
Subsystem: Biosynthesis of siderophore group nonribosomal peptides

1. Glu-Trna(Gln):L-Glutamine Amido-Ligase(Adp-Forming), EC 6.3.5.7
   Glu-tRNA(Gln) + H2O + ATP + L-Glutamine <-> Gln-tRNA(Gln) + ADP + Phosphate + L-Glutamate + H+  (cytosol)
   Genes: rsp:RSP_3369 or our:CEQ07_01725 or our:CEQ07_01730 or our:CEQ07_01735 or our:CEQ07_07995
2. Asp-tRNA(Asn):L-glutamine amido-ligase (ADP-forming), EC 6.3.5.6
   Asn-tRNA(Asn) + ADP + Phosphate + L-Glutamate + 2 H+ <-> Asp-tRNA(Asn) + H2O + ATP + L-Glutamine  (cytosol)
   Genes: rsp:RSP_3369 or our:CEQ07_01725 or our:CEQ07_01730 or our:CEQ07_01735 or our:CEQ07_07995
Subsystem: Aminoacyl-tRNA biosynthesis

1. 4-epimerase, EC 5.1.3.2
   UDP-glucose <-> UDP-galactose  (cytosol)
   Genes: our:CEQ07_06700 or afa:UZ73_07045
2. Sucrose Alpha-Glucohydrolase, EC 3.2.1.10, 3.2.1.20, 3.2.1.26
   Sucrose + H2O <-> D-Fructose + ALPHA-D-GLUCOSE  (cytosol)
   Genes: pagr:E2H98_01770
Subsystem: Galactose metabolism

1. Cmp-3-Deoxy-D-Manno-Oct-2-Ulosonate:(Kdo)2-Lipid Iva 3-Deoxy-D-Manno-Oct-2-Ulosonate Transferase [(2->8) Glycosidic Bond-Forming], EC 2.4.99.14
   CMP-KDO + kdo2-lipid iva <-> Kdo3-lipid IVA + CMP + H+  (cytosol)
   Genes: our:CEQ07_10190 or hhl:Halha_2401
Subsystem: Kdo transfer to lipid IVA III (Chlamydia)

1. octanoyl-[acp]:protein N6-octanoyltransferase, EC 2.3.1.181
   Apoprotein + Octanoyl-ACP <-> Protein N6-(octanoyl)lysine + H+ + ACP  (cytosol)
   Genes: our:CEQ07_10155
Subsystem: Lipoic acid metabolism

1. rxn04482
   (S)-4-Hydroxymandelate + FMN <-> 4-Hydroxybenzoylformate + FMNH2  (cytosol)
   Genes: our:CEQ07_08655
Subsystem: Biosynthesis of vancomycin group antibiotics

1. 4-amino-5-aminomethyl-2-methylpyrimidine aminohydrolase, EC 3.5.99.2
   NH3 + Toxopyrimidine -> (4-amino-2-methylpyrimidin-5-yl)methanaminium + H2O + H+  (cytosol)
   Genes: our:CEQ07_02075
Subsystem: base-degraded thiamine salvage

1. R06113, EC 3.2.1.122, 3.2.1.93
   H2O + Trehalose 6-phosphate <-> beta-D-Glucose + beta-D-Glucose 6-phosphate  (cytosol)
   Genes: elp:P12B_c3817
Subsystem: trehalose degradation I (low osmolarity)

1. R05506, EC 2.3.1.-, 2.3.1.16
   Benzoyl acetyl-CoA + CoA <-> Benzoyl-CoA + Acetyl-CoA  (cytosol)
   Genes: our:CEQ07_10785 or our:CEQ07_11115
Subsystem: Ethylbenzene degradation

1. Udp-N-Acetyl-D-Glucosamine:Undecaprenyl-Phosphate N-Acetyl-D-Glucosamine Phosphotransferase, EC 2.7.8.33
   UDP-N-acetylglucosamine + Undecaprenylphosphate <-> Undecaprenyl diphospho N-acetyl-glucosamine + UMP  (cytosol)
   Genes: chae:CH06BL_39430 or gur:Gura_3046
Subsystem: enterobacterial common antigen biosynthesis

1. R07385, EC 3.1.4.4
   Plasmenylethanolamine + H2O <-> 2-Acyl-1-(1-alkenyl)-sn-glycero-3-phosphate + H+ + Aminoethanol  (cytosol)
   Genes: pve:UC34_13150
Subsystem: Ether lipid metabolism

1. Phthalate,NADH:oxygen oxidoreductase (4,5-hydroxylating), EC 1.14.12.7
   Phthalate + NADH + O2 + H+ -> Phthalate-4,5-cis-dihydrodiol + NAD  (cytosol)
   Genes: rot:FIV09_12210
Subsystem: Polycyclic aromatic hydrocarbon degradation

1. O3-Acetyl-L-serine acetate-lyase (adding hydrogen sulfide), EC 2.5.1.47
   O-Acetyl-L-serine + Selenide <-> Selenocysteine + Acetate  (cytosol)
   Genes: tsv:DSM104635_02756 or pfla:Pflav_073950
Subsystem: superpathway of seleno-compound metabolism

1. Propionate--Coa Ligase, EC 6.2.1.1, 6.2.1.17
   ATP + CoA + Propionate -> PPi + AMP + H+ + Propionyl-CoA  (cytosol)
   Genes: our:CEQ07_07060
Subsystem: beta-alanine biosynthesis II

1. 3-Hydroxy-9,10-Secoandrosta-1,3,5(10)-Triene-9,17-Dione,Fmnh2:Oxygen Oxidoreductase, EC 1.14.14.12
   3-HSA + O2 + FMNH2 -> 3,4-Dihydroxy-9,10-secoandrosta-1,3,5(10)-triene-9,17-dione + H2O + FMN  (cytosol)
   Genes: cuh:BJN34_30950
Subsystem: Steroid degradation

1. Butanoyl-Coa:Phosphate Butanoyltransferase, EC 2.3.1.19
   Phosphate + Butyryl-CoA <-> Butanoylphosphate + CoA  (cytosol)
   Genes: pgv:SL003B_3670
Subsystem: Butanoate metabolism

1. rxn41427_c, EC 2.8.1.m
   2 Reduced-ferredoxins + 3 H+ + H2S + L-Aspartate4-semialdehyde <-> 2 Oxidized-ferredoxins + H2O + Homocysteine  (cytosol)
Subsystem: L-methionine biosynthesis IV (archaea)

1. phenylacetyl-CoA dehydrogenase, EC 1.17.5.1
   H2O + Phenylacetyl-CoA + 2 Ubiquinone-8 -> Phenylglyoxylyl-CoA + 2 Ubiquinol-8  (cytosol)
Subsystem: anaerobic aromatic compound degradation (Thauera aromatica)

1. SULFITE-REDUCTASE-FERREDOXIN-RXN, EC 1.8.7.1
   3 H2O + H2S + 6 Oxidized-ferredoxins <-> 6 H+ + Sulfite + 6 Reduced-ferredoxins  (cytosol)
Subsystem: assimilatory sulfate reduction II

1. RXN-9458.ce
   2 Fe2+ [extracellular] <-> 2 Fe2+ [cytosol]
Subsystem: iron reduction and absorption

1. rxn42091_c
   2 N5-formyl-N5-hydroxy-L-ornithine + 11 ATP + L-Glutamate + L-Lysine + L-Arginine + 2 L-Serine + L-Tyrosine + 2 L-Threonine + L-2,4-Diaminobutyrate <-> ferribactin + H2O + 11 PPi + 11 AMP + 22 H+  (cytosol)
2. RXN-11126
   2 N5-formyl-N5-hydroxy-L-ornithine + L-Glutamate + L-Lysine + L-Arginine + 2 L-Serine + L-Tyrosine + 2 L-Threonine + L-2,4-Diaminobutyrate <-> ferribactin + 12 H2O  (cytosol)
Subsystem: pyoverdine I biosynthesis